Coproplasma_stercoravium_corn_gapFilled_adapted (ParkinsonLab/Chicken_microbiome): streptomycin biosynthesis
Organism: an organism or community that the file does not name
5 reactions and 1 gene.

1. alpha-D-Glucose 1-phosphate 1,6-phosphomutase, EC 5.4.2.2, 2.7.5.1
   Glucose-1-phosphate <=> D-glucose-6-phosphate  (cytosol)
   Genes: k141_1005_4537_6069
   KEGG R08639; MetaNetX MNXR102548

2. D-Ribose 1,5-phosphomutase, EC 5.4.2.2, 2.7.5.1
   Ribose 1-phosphate <=> ribose-5-phosphate  (cytosol)
   Genes: k141_1005_4537_6069
   MetaNetX MNXR106810

3. alpha-D-Hexose 1-phosphate 1,6-phosphomutase, EC 5.4.2.2, 2.7.5.1
   alpha-D-Hexose 1-phosphate <=> alpha-D-Hexose 6-phosphate  (cytosol)
   Genes: k141_1005_4537_6069
   KEGG R03319; MetaNetX MNXR108091

4. alpha-D-glucose 1,6-phosphomutase, EC 5.4.2.2, 2.7.5.1
   Glucose-1-phosphate <=> beta-D-Glucose 6-phosphate  (cytosol)
   Genes: k141_1005_4537_6069

5. D-Ribose 1,5-phosphomutase, EC 5.4.2.2, 2.7.5.1
   Ribose 1-phosphate <=> alpha-D-Ribose 5-phosphate  (cytosol)
   Genes: k141_1005_4537_6069